Exchange and demand reactions in Bacteroides fragilis
Subsystem of 817.86 (emmamglass/PATHGENN), a genome-scale metabolic model of Bacteroides fragilis. It holds 47 reactions.

Boundary reactions, extracellular, both ways: Folate; L-Histidine; Mn2+; Choline; Na+; L-Tyrosine; L-Methionine; Phosphate; Citrate; Thiamin; Deoxycytidine; K+; L-Tryptophan; BIOT; H2CO3; L-Leucine; Nicotinamide; Ca2+; Cl-; Co2+; Fe(III)dicitrate; L-Phenylalanine; Isocitrate; Adenosine; Riboflavin; Fe2+; Pyridoxol; Mg; H+; Glucose-1-phosphate; H2O; L-Alanine; L-Arginine; L-Asparagine; L-Aspartate; L-Cysteine; L-Glutamine; L-Glutamate; Glycine; L-Isoleucine; L-Lysine; L-Proline; L-Serine; L-Threonine; L-Valine; D-Glucose.

Boundary reactions, cytosol, leaves the system: Biomass.